One subsystem of Gut microbiome atlas model msp_0195, a genome-scale metabolic model of Desulfovibrio piger (metagenomic species pangenome msp_0195): 11 reactions.
The model file names no subsystems; reactions are grouped by the subsystem or pathway that their identifiers have in BiGG, VMH, KEGG or MetaCyc, so a group may be only a fragment of its pathway.

- O2 + L-Tryptophan -> H2O + CO2 + Indole-3-acetamide in the cytosol. L-Tryptophan:oxygen 2-oxidoreductase(decarboxylating) (EC 1.13.12.3), no gene assigned.
- H2O + Indole-3-acetamide -> NH3 + Indoleacetate in the cytosol. Indole-3-acetamide amidohydrolase (EC 3.5.1.4), no gene assigned.
- 2 H2O + 3-Indoleacetonitrile <-> NH3 + Indoleacetate in the cytosol. 3-Indoleacetonitrile aminohydrolase (EC 3.5.5.1), no gene assigned.
- H2O + Formylanthranilate <-> Formate + H+ + Anthranilate in the cytosol. N-Formylanthranilate amidohydrolase (EC 3.5.1.9), no gene assigned.
- H2O + N-Formylkynurenine <-> Formate + H+ + L-Kynurenine in the cytosol. N-Formyl-L-kynurenine amidohydrolase (EC 3.5.1.9), no gene assigned.
- H2O + 5-Hydroxy-N-formylkynurenine <-> Formate + H+ + 5-Hydroxykynurenine in the cytosol. Aryl-formylamine amidohydrolase (EC 3.5.1.9), no gene assigned.
- H2O + O2 + Tryptamine -> NH3 + H2O2 + Indoleacetaldehyde in the cytosol. Tryptamine:oxygen oxidoreductase(deaminating)(flavin-containing) (EC 1.4.3.4, 1.4.3.6, 1.4.3.22), no gene assigned.
- H2O + O2 + Serotonin -> NH3 + H2O2 + 5-Hydroxyindoleacetaldehyde in the cytosol. 5-Hydroxytryptamine:oxygen (EC 1.4.3.4), no gene assigned.
- O2 + 3-Hydroxykynurenamine -> NH3 + H2O2 + Quinoline-4,8-diol in the cytosol. 3-Hydroxykynurenamine:oxygen (EC 1.4.3.4), no gene assigned.
- O2 + 5-Hydroxykynurenamine -> NH3 + H2O2 + Quinoline-4,6-diol in the cytosol. 5-Hydroxykynurenamine:oxygen (EC 1.4.3.4), no gene assigned.
- 4 O2 + 2 3-Hydroxyanthranilate -> 2 H2O2 + 2 O2- + Cinnavalininate in the cytosol. Hydorogen-peroxide:hydrogen-peroxide oxidoreductase (EC 1.11.1.6), no gene assigned.

Subsystem: Tryptophan metabolism